A KEGG organism pathway
Organism: Klebsiella pneumoniae subsp. pneumoniae ATCC 43816 KPPR1 (Prokaryotes > Bacteria > Enterobacteria > Klebsiella) (part 2 of 3)
Genes are placed on KEGG's reference pathway by orthology. The organism may not use every step.

Reaction sequence 15
(2) alpha-Isopropylmalate <=> (2R,3S)-3-Isopropylmalate. alpha-Isopropylmalate <=> 2-Isopropylmaleate + H2O (R03968, EC 4.2.1.33). Catalysed by 3-isopropylmalate/(R)-2-methylmalate dehydratase large subunit: leuC (VK055_2495); 3-isopropylmalate/(R)-2-methylmalate dehydratase small subunit: leuD (VK055_2496). Then: (2R,3S)-3-Isopropylmalate <=> 2-Isopropylmaleate + H2O (R04001, EC 4.2.1.33). Catalysed by 3-isopropylmalate/(R)-2-methylmalate dehydratase large subunit: leuC; 3-isopropylmalate/(R)-2-methylmalate dehydratase small subunit: leuD.
(3) (2R,3S)-3-Isopropylmalate => 4-Methyl-2-oxopentanoate. (2R,3S)-3-Isopropylmalate + NAD+ <=> (2S)-2-Isopropyl-3-oxosuccinate + NADH + H+ (R04426, EC 1.1.1.85). Catalysed by 3-isopropylmalate dehydrogenase: leuB (VK055_2494). Then: 4-Methyl-2-oxopentanoate + CO2 <=> (2S)-2-Isopropyl-3-oxosuccinate (R01652). Non-enzymatic.

Reaction sequence 16
(1) Chorismate <=> Prephenate (R01715, EC 5.4.99.5). Catalysed by chorismate mutase / prephenate dehydratase: pheA (VK055_4579); chorismate mutase / prephenate dehydrogenase: VK055_4578.
(2) Prephenate <=> Phenylpyruvate. Prephenate <=> Phenylpyruvate + H2O + CO2 (R01373, EC 4.2.1.51, 4.2.1.91). Catalysed by cyclohexadienyl dehydratase: VK055_4539; chorismate mutase / prephenate dehydratase: pheA.
(3) Phenylpyruvate <=> L-Phenylalanine. L-Phenylalanine + 2-Oxoglutarate <=> Phenylpyruvate + L-Glutamate (R00694, EC 2.6.1.1, 2.6.1.57, 2.6.1.9). Catalysed by aspartate aminotransferase: aspC (VK055_1528); histidinol-phosphate aminotransferase: hisC; aromatic-amino-acid transaminase: tyrB (VK055_1071), tyrB2 (VK055_3030).

Reaction sequence 17
(1) L-Serine <=> O-Acetyl-L-serine. L-Serine + Acetyl-CoA <=> O-Acetyl-L-serine + CoA (R00586, EC 2.3.1.30). Catalysed by serine O-acetyltransferase: cysE (VK055_3519).
(2) O-Acetyl-L-serine + Hydrogen sulfide <=> L-Cysteine. O-Acetyl-L-serine + Hydrogen sulfide <=> L-Cysteine + Acetate (R00897, EC 2.5.1.47). Catalysed by cysteine synthase: VK055_2143, cysK (VK055_4750).

Reaction sequence 18 (genes listed for only part of it)
(1) Dimethylallyl diphosphate + Isopentenyl diphosphate <=> Geranyl diphosphate. Dimethylallyl diphosphate + Isopentenyl diphosphate <=> Diphosphate + Geranyl diphosphate (R01658, EC 2.5.1.1). Catalysed by farnesyl diphosphate synthase: ispA (VK055_2181).
(2) Geranyl diphosphate + Isopentenyl diphosphate <=> trans,trans-Farnesyl diphosphate. Geranyl diphosphate + Isopentenyl diphosphate <=> Diphosphate + trans,trans-Farnesyl diphosphate (R02003, EC 2.5.1.10). Catalysed by farnesyl diphosphate synthase: ispA.
(3) trans,trans-Farnesyl diphosphate + Isopentenyl diphosphate <=> Geranylgeranyl diphosphate. Reaction R02061. No gene is listed for this step.

Reaction sequence 19 (genes listed for only part of it)
(1) L-Aspartate <=> 4-Phospho-L-aspartate. Reaction R00480 (VK055_3062, thrA, metL), as in step 1 of reaction sequence 13.
(2) 4-Phospho-L-aspartate <=> L-Aspartate 4-semialdehyde. Reaction R02291 (asd, asd2), as in step 2 of reaction sequence 13.
(3) L-Aspartate 4-semialdehyde <=> (2S,4S)-4-Hydroxy-2,3,4,5-tetrahydrodipicolinate. L-Aspartate 4-semialdehyde + Pyruvate <=> (2S,4S)-4-Hydroxy-2,3,4,5-tetrahydrodipicolinate + H2O (R10147, EC 4.3.3.7). Catalysed by 4-hydroxy-tetrahydrodipicolinate synthase: dapA2 (VK055_0038), VK055_0863, dapA (VK055_4699).
(4) (2S,4S)-4-Hydroxy-2,3,4,5-tetrahydrodipicolinate <=> 2,3,4,5-Tetrahydrodipicolinate. 2,3,4,5-Tetrahydrodipicolinate + NAD+ + H2O <=> (2S,4S)-4-Hydroxy-2,3,4,5-tetrahydrodipicolinate + NADH + H+ (R04198, EC 1.17.1.8). Catalysed by 4-hydroxy-tetrahydrodipicolinate reductase: dapB (VK055_2536). Alternatively: 2,3,4,5-Tetrahydrodipicolinate + NADP+ + H2O <=> (2S,4S)-4-Hydroxy-2,3,4,5-tetrahydrodipicolinate + NADPH + H+ (R04199, EC 1.17.1.8). Catalysed by 4-hydroxy-tetrahydrodipicolinate reductase: dapB.
(5) 2,3,4,5-Tetrahydrodipicolinate <=> LL-2,6-Diaminoheptanedioate. Reaction R07613. No gene is listed for this step.
(6) LL-2,6-Diaminoheptanedioate <=> meso-2,6-Diaminoheptanedioate (R02735, EC 5.1.1.7). Catalysed by diaminopimelate epimerase: dapF (VK055_3167).
(7) meso-2,6-Diaminoheptanedioate <=> L-Lysine. meso-2,6-Diaminoheptanedioate <=> L-Lysine + CO2 (R00451, EC 4.1.1.20). Catalysed by diaminopimelate decarboxylase: lysA (VK055_4273).

Reaction sequence 20 (genes listed for only part of it)
(1) Ammonia <=> L-Glutamine. ATP + L-Glutamate + Ammonia <=> ADP + Orthophosphate + L-Glutamine (R00253, EC 6.3.1.2). Catalysed by glutamine synthetase: glnA (VK055_3295).
(2) L-Glutamine <=> Carbamoyl phosphate. 2 ATP + L-Glutamine + HCO3- + H2O <=> 2 ADP + Orthophosphate + L-Glutamate + Carbamoyl phosphate (R00575, EC 6.3.5.5). Catalysed by carbamoyl-phosphate synthase large subunit: carB (VK055_2533); carbamoyl-phosphate synthase small subunit: carA (VK055_2534).
(3) Carbamoyl phosphate <=> L-Citrulline. Carbamoyl phosphate + L-Ornithine <=> Orthophosphate + L-Citrulline (R01398, EC 2.1.3.3). Catalysed by ornithine carbamoyltransferase: argF (VK055_2800).
(4) L-Citrulline <=> N-(L-Arginino)succinate. ATP + L-Citrulline + L-Aspartate <=> AMP + Diphosphate + N-(L-Arginino)succinate (R01954, EC 6.3.4.5). Catalysed by argininosuccinate synthase: argG (VK055_3898).
(5) N-(L-Arginino)succinate <=> L-Arginine. N-(L-Arginino)succinate <=> Fumarate + L-Arginine (R01086, EC 4.3.2.1). Catalysed by argininosuccinate lyase: argH (VK055_3227).
(6) L-Arginine <=> CO2 + Ammonia. Reaction R13308. No gene is listed for this step.

Reaction sequence 21 (genes listed for only part of it)
(1) D-Glucose 1-phosphate <=> ADP-glucose. ATP + D-Glucose 1-phosphate <=> Diphosphate + ADP-glucose (R00948, EC 2.7.7.27). Catalysed by glucose-1-phosphate adenylyltransferase: glgC (VK055_3675).
(2) ADP-glucose <=> Amylose. ADP-glucose + Amylose <=> ADP + Amylose (R02421, EC 2.4.1.21). Catalysed by starch synthase: glgA (VK055_3676).
(3) Amylose <=> Starch (R02110, EC 2.4.1.18). Catalysed by 1,4-alpha-glucan branching enzyme: glgB (VK055_3673).
(4) Starch <=> Maltodextrin. Reaction R11261. No gene is listed for this step.
(5) Maltodextrin <=> 1-alpha-D-[(1->4)-alpha-D-Glucosyl](n-1)-alpha-D-glucopyranoside. Reaction R01824. No gene is listed for this step.
(6) 1-alpha-D-[(1->4)-alpha-D-Glucosyl](n-1)-alpha-D-glucopyranoside <=> alpha,alpha-Trehalose. Reaction R11256. No gene is listed for this step.

Reaction sequence 22 (genes listed for only part of it)
(1) D-Glucose 1-phosphate <=> dTDP-glucose. dTTP + D-Glucose 1-phosphate <=> Diphosphate + dTDP-glucose (R02328, EC 2.7.7.24). Catalysed by glucose-1-phosphate thymidylyltransferase: rfbA (VK055_3186).
(2) dTDP-glucose <=> dTDP-4-oxo-6-deoxy-D-glucose. dTDP-glucose <=> dTDP-4-oxo-6-deoxy-D-glucose + H2O (R06513, EC 4.2.1.46). Catalysed by dTDP-glucose 4,6-dehydratase: rfbB (VK055_3187).
(3) dTDP-4-oxo-6-deoxy-D-glucose <=> dTDP-4-dehydro-beta-L-rhamnose. Reaction R06514. No gene is listed for this step.
(4) dTDP-4-dehydro-beta-L-rhamnose <=> dTDP-L-rhamnose. Reaction R02777. No gene is listed for this step.

Further reactions
3-Oxo-OPC8-CoA <=> OPC6-CoA. OPC6-CoA + Acetyl-CoA <=> CoA + 3-Oxo-OPC8-CoA (R07891, EC 2.3.1.16). Catalysed by acetyl-CoA acyltransferase: fadA (VK055_3136), fadI (VK055_4789).
3-Oxo-OPC6-CoA <=> OPC4-CoA. OPC4-CoA + Acetyl-CoA <=> CoA + 3-Oxo-OPC6-CoA (R07895, EC 2.3.1.16). Catalysed by acetyl-CoA acyltransferase: fadA, fadI.
3-Oxo-OPC4-CoA <=> (+)-7-Isojasmonic acid CoA. (+)-7-Isojasmonic acid CoA + Acetyl-CoA <=> CoA + 3-Oxo-OPC4-CoA (R07899, EC 2.3.1.16). Catalysed by acetyl-CoA acyltransferase: fadA, fadI.
Acetyl-CoA <=> Acetoacetyl-CoA. 2 Acetyl-CoA <=> CoA + Acetoacetyl-CoA (R00238, EC 2.3.1.16, 2.3.1.9). Catalysed by acetyl-CoA C-acetyltransferase: VK055_0413, VK055_0789, VK055_4254, thlA (VK055_4877); acetyl-CoA acyltransferase: fadA, fadI.
trans-Anhydromevalonate 5-phosphate <=> Isopentenyl phosphate. trans-Anhydromevalonate 5-phosphate <=> Isopentenyl phosphate + CO2 (R12895, EC 4.1.1.126). Catalysed by flavin prenyltransferase: ubiX, bsdB, ubiX2.
2-Phosphoglycolate <=> Glycolate. 2-Phosphoglycolate + H2O <=> Glycolate + Orthophosphate (R01334, EC 3.1.3.18). Catalysed by phosphoglycolate phosphatase: gph6 (VK055_3714).
Hydrogen peroxide <=> Oxygen. 2 Hydrogen peroxide <=> Oxygen + 2 H2O (R00009, EC 1.11.1.6). Catalysed by catalase: VK055_1221.
Glyoxylate + L-Glutamate <=> 2-Oxoglutarate + Glycine. Glycine + 2-Oxoglutarate <=> Glyoxylate + L-Glutamate (R00372, EC 2.6.1.-). Catalysed by 2-aminoadipate transaminase: VK055_4059.
Glycine <=> L-Serine. 5,10-Methylenetetrahydrofolate + Glycine + H2O <=> Tetrahydrofolate + L-Serine (R00945, EC 2.1.2.1). Catalysed by glycine hydroxymethyltransferase: glyA (VK055_4625).
Hydroxypyruvate <=> D-Glycerate. D-Glycerate + NAD+ <=> Hydroxypyruvate + NADH + H+ (R01388, EC 1.1.1.81). Catalysed by glyoxylate/hydroxypyruvate/2-ketogluconate reductase: ghrB (VK055_3554); glyoxylate/hydroxypyruvate reductase: VK055_1411, VK055_4542.
Hydroxypyruvate <=> D-Glycerate. D-Glycerate + NADP+ <=> Hydroxypyruvate + NADPH + H+ (R01392, EC 1.1.1.79, 1.1.1.81). Catalysed by glyoxylate/hydroxypyruvate/2-ketogluconate reductase: ghrB; glyoxylate/hydroxypyruvate reductase: VK055_1411, VK055_4542.
Glycine <=> Ammonia. Glycine + Tetrahydrofolate + NAD+ <=> 5,10-Methylenetetrahydrofolate + Ammonia + CO2 + NADH + H+ (R01221, EC 1.4.1.27). Catalysed by glycine cleavage system P protein (glycine dehydrogenase): gcvP (VK055_4144); dihydrolipoyl dehydrogenase: lpdA (VK055_2296), lpdA2 (VK055_2450); glycine cleavage system T protein (aminomethyltransferase): gcvT (VK055_4142); glycine cleavage system H protein: gcvH (VK055_4143).
D-Fructose 6-phosphate <=> D-Mannose 6-phosphate. D-Mannose 6-phosphate <=> D-Fructose 6-phosphate (R00772, EC 5.3.1.8). Catalysed by mannose-6-phosphate isomerase: manA (VK055_0991).
D-Mannose 6-phosphate <=> D-Mannose 1-phosphate (R01818, EC 5.4.2.8). Catalysed by phosphomannomutase: manB (VK055_5028).
D-Mannose 1-phosphate <=> GDP-mannose. GTP + D-Mannose 1-phosphate <=> Diphosphate + GDP-mannose (R00885, EC 2.7.7.13). Catalysed by mannose-1-phosphate guanylyltransferase: manC (VK055_5027).
Anthraniloyl-CoA <=> 2-Methylquinolin-4-ol. Anthraniloyl-CoA + 2 Malonyl-CoA <=> 2-Methylquinolin-4-ol + 3 CO2 + 3 CoA (R12049, EC 2.3.1.-). Catalysed by acyl carrier protein: acpP (VK055_1373).
Indoleglycerol phosphate <=> Indole. Indoleglycerol phosphate <=> Indole + D-Glyceraldehyde 3-phosphate (R02340, EC 4.2.1.20). Catalysed by tryptophan synthase alpha chain: trpA; tryptophan synthase beta chain: trpB.
L-Methionine <=> S-Adenosyl-L-methionine. Orthophosphate + Diphosphate + S-Adenosyl-L-methionine <=> ATP + L-Methionine + H2O (R00177, EC 2.5.1.6). Catalysed by S-adenosylmethionine synthetase: metK (VK055_4104).
Prephenate <=> L-Arogenate. Oxaloacetate + L-Arogenate <=> L-Aspartate + Prephenate (R01731, EC 2.6.1.57). Catalysed by aromatic-amino-acid transaminase: tyrB, tyrB2.
L-Arogenate <=> L-Phenylalanine. L-Arogenate <=> L-Phenylalanine + H2O + CO2 (R00691, EC 4.2.1.51, 4.2.1.91). Catalysed by cyclohexadienyl dehydratase: VK055_4539; chorismate mutase / prephenate dehydratase: pheA.
3-Dehydroshikimate <=> 3,4-Dihydroxybenzoate. 3-Dehydroshikimate <=> 3,4-Dihydroxybenzoate + H2O (R01627, EC 4.2.1.118). Catalysed by 3-dehydroshikimate dehydratase: VK055_0331.
L-Lysine <=> Cadaverine. L-Lysine <=> Cadaverine + CO2 (R00462, EC 4.1.1.18). Catalysed by lysine decarboxylase: cadA (VK055_2051), VK055_2366.
L-Glutamate + L-Cysteine => gamma-L-Glutamyl-L-cysteine. ATP + L-Glutamate + L-Cysteine <=> ADP + Orthophosphate + gamma-L-Glutamyl-L-cysteine (R00894, EC 6.3.2.2). Catalysed by glutamate---cysteine ligase: gshA (VK055_4497).
trans,trans-Farnesyl diphosphate <=> di-trans,poly-cis-Undecaprenyl diphosphate. trans,trans-Farnesyl diphosphate + 8 Isopentenyl diphosphate <=> di-trans,poly-cis-Undecaprenyl diphosphate + 8 Diphosphate (R06447, EC 2.5.1.31). Catalysed by undecaprenyl diphosphate synthase: uppS (VK055_2378).
trans,trans-Farnesyl diphosphate <=> all-trans-Octaprenyl diphosphate. trans,trans-Farnesyl diphosphate + 5 Isopentenyl diphosphate <=> all-trans-Octaprenyl diphosphate + 5 Diphosphate (R09248, EC 2.5.1.90). Catalysed by octaprenyl-diphosphate synthase: ispB (VK055_3880).
Acyl-carrier protein + Malonyl-CoA <=> Malonyl-[acyl-carrier protein]. Malonyl-CoA + Acyl-carrier protein <=> CoA + Malonyl-[acyl-carrier protein] (R01626, EC 2.3.1.39). Catalysed by [acyl-carrier-protein] S-malonyltransferase: fabD (VK055_1375).
Acetyl-CoA <=> Malonyl-CoA. ATP + Acetyl-CoA + HCO3- <=> ADP + Orthophosphate + Malonyl-CoA (R00742, EC 6.4.1.2). Catalysed by acetyl-CoA carboxylase, biotin carboxylase subunit: accC (VK055_3811); acetyl-CoA carboxylase carboxyl transferase subunit alpha: accA (VK055_2367); acetyl-CoA carboxylase carboxyl transferase subunit beta: accD (VK055_4807); acetyl-CoA carboxylase biotin carboxyl carrier protein: accB (VK055_3812).
Acetate <=> Acetyl-CoA. ATP + Acetate + CoA <=> AMP + Diphosphate + Acetyl-CoA (R00235, EC 6.2.1.1). Catalysed by acetyl-CoA synthetase: acs (VK055_2990).
Propanoyl-CoA + Acetyl-CoA <=> 2-Methylacetoacetyl-CoA. Propanoyl-CoA + Acetyl-CoA <=> CoA + 2-Methylacetoacetyl-CoA (R00927, EC 2.3.1.16). Catalysed by acetyl-CoA acyltransferase: fadA, fadI.
cis-beta-D-Glucosyl-2-hydroxycinnamate <=> cis-2-Hydroxycinnamate. cis-beta-D-Glucosyl-2-hydroxycinnamate + H2O <=> cis-2-Hydroxycinnamate + D-Glucose (R04998, EC 3.2.1.21). Catalysed by beta-glucosidase: VK055_4954.
Acetaldehyde <=> Acetate. Acetaldehyde + NADP+ + H2O <=> Acetate + NADPH + H+ (R00711, EC 1.2.1.-). Catalysed by aldehyde dehydrogenase: VK055_4528.
Malonyl-CoA <=> Dodecanoyl-[acyl-carrier protein]. Malonyl-CoA + Acetyl-CoA <=> Dodecanoyl-[acyl-carrier protein] (R11671). Catalysed by 3-oxoacyl-[acyl-carrier protein] reductase: fabG2 (VK055_0788), fabG (VK055_1374), VK055_1916, VK055_2301; enoyl-[acyl-carrier protein] reductase I: fabI (VK055_1165); [acyl-carrier-protein] S-malonyltransferase: fabD.
L-Aspartate <=> Oxaloacetate. L-Aspartate + 2-Oxoglutarate <=> Oxaloacetate + L-Glutamate (R00355, EC 2.6.1.1). Catalysed by aspartate aminotransferase: aspC.
Oxaloacetate <=> Phosphoenolpyruvate. ATP + Oxaloacetate <=> ADP + Phosphoenolpyruvate + CO2 (R00341, EC 4.1.1.49). Catalysed by phosphoenolpyruvate carboxykinase (ATP): pckA (VK055_0171), pckA2 (VK055_3698).
Phosphoenolpyruvate + Glycerone <=> Pyruvate + Glycerone phosphate (R01012, EC 2.7.1.121). Catalysed by phosphoenolpyruvate---glycerone phosphotransferase subunit DhaK: dhaK (VK055_3973).
Pyruvate <=> Phosphoenolpyruvate. ATP + Pyruvate + H2O <=> AMP + Phosphoenolpyruvate + Orthophosphate (R00199, EC 2.7.9.2). Catalysed by pyruvate, water dikinase: ppsA (VK055_0297).
Pyruvate <=> Phosphoenolpyruvate. ATP + Pyruvate <=> ADP + Phosphoenolpyruvate (R00200, EC 2.7.1.40). Catalysed by pyruvate kinase: pyk (VK055_0078), pyk2 (VK055_0327).
Pyruvate <=> Acetyl-CoA. Pyruvate + CoA + NAD+ <=> Acetyl-CoA + CO2 + NADH + H+ (R00209, EC 1.2.1.104). Catalysed by pyruvate dehydrogenase E1 component: aceE (VK055_2452); dihydrolipoyl dehydrogenase: lpdA, lpdA2; pyruvate dehydrogenase E2 component (dihydrolipoyllysine-residue acetyltransferase): VK055_2295, aceF (VK055_2451).
Pyruvate <=> Acetyl-CoA. 2 Reduced ferredoxin + Acetyl-CoA + CO2 + 2 H+ <=> 2 Oxidized ferredoxin + Pyruvate + CoA (R01196, EC 1.2.7.1). Catalysed by pyruvate-ferredoxin/flavodoxin oxidoreductase: nifJ (VK055_1056).
4-Coumarate <=> 4-Hydroxystyrene. 4-Coumarate <=> 4-Hydroxystyrene + CO2 (R02952, EC 4.1.1.102). Catalysed by flavin prenyltransferase: ubiX, bsdB, ubiX2.
Sinapyl alcohol <=> Syringyl lignin (R03919, EC 1.11.1.21). Catalysed by catalase-peroxidase: katG (VK055_0671).
Dopamine <=> 3,4-Dihydroxyphenylacetaldehyde. Dopamine + H2O + Oxygen <=> 3,4-Dihydroxyphenylacetaldehyde + Ammonia + Hydrogen peroxide (R04300, EC 1.4.3.21). Catalysed by primary-amine oxidase: maoA (VK055_1043).
L-Tyrosine <=> 3-(4-Hydroxyphenyl)pyruvate. L-Tyrosine + 2-Oxoglutarate <=> 3-(4-Hydroxyphenyl)pyruvate + L-Glutamate (R00734, EC 2.6.1.1, 2.6.1.57, 2.6.1.9). Catalysed by aspartate aminotransferase: aspC; histidinol-phosphate aminotransferase: hisC; aromatic-amino-acid transaminase: tyrB, tyrB2.
Coniferyl alcohol <=> Guaiacyl lignin (R02596, EC 1.11.1.21). Catalysed by catalase-peroxidase: katG.
4-Coumaryl alcohol <=> p-Hydroxyphenyl lignin (R04007, EC 1.11.1.21). Catalysed by catalase-peroxidase: katG.
Dimethylallyl diphosphate <=> tRNA containing 6-isopentenyladenosine. Dimethylallyl diphosphate + tRNA adenine <=> Diphosphate + tRNA containing 6-isopentenyladenosine (R01122, EC 2.5.1.75). Catalysed by tRNA dimethylallyltransferase: miaA (VK055_2895).
Dimethylallyl diphosphate <=> 1-Hydroxy-2-methyl-2-butenyl 4-diphosphate. Dimethylallyl diphosphate + 2 Oxidized ferredoxin + H2O <=> 1-Hydroxy-2-methyl-2-butenyl 4-diphosphate + 2 Reduced ferredoxin + 2 H+ (R08210, EC 1.17.7.4). Catalysed by 4-hydroxy-3-methylbut-2-en-1-yl diphosphate reductase: ispH.
Menaquinone <=> Menaquinol. Menaquinone + H+ + NADH <=> Menaquinol + NAD+ (R02964, EC 1.6.5.2). Catalysed by NAD(P)H dehydrogenase (quinone): nqo2 (VK055_2684); NAD(P)H dehydrogenase (quinone): wrbA (VK055_1448); NAD(P)H dehydrogenase (quinone): ytfG (VK055_2859).
Isochorismate <=> (2S,3S)-2,3-Dihydro-2,3-dihydroxybenzoate. Isochorismate + H2O <=> (2S,3S)-2,3-Dihydro-2,3-dihydroxybenzoate + Pyruvate (R03037, EC 3.3.2.1). Catalysed by bifunctional isochorismate lyase / aryl carrier protein: entB (VK055_1923).
(2S,3S)-2,3-Dihydro-2,3-dihydroxybenzoate <=> 2,3-Dihydroxybenzoate. (2S,3S)-2,3-Dihydro-2,3-dihydroxybenzoate + NAD+ <=> 2,3-Dihydroxybenzoate + NADH + H+ (R01505, EC 1.3.1.28). Catalysed by 2,3-dihydro-2,3-dihydroxybenzoate dehydrogenase: entA (VK055_1922).
2,3-Dihydroxybenzoate <=> Enterochelin. 6 ATP + 3 2,3-Dihydroxybenzoate + 3 L-Serine <=> Enterochelin + 6 AMP + 6 Diphosphate (R07644, EC 6.3.2.14). Catalysed by bifunctional isochorismate lyase / aryl carrier protein: entB; enterobactin synthetase component D / holo-[acyl-carrier protein] synthase: entD (VK055_1935); 2,3-dihydroxybenzoate---[aryl-carrier protein] ligase: entE (VK055_1924); L-serine---[L-seryl-carrier protein] ligase: entF (VK055_1931).
Isochorismate <=> Salicylate. Isochorismate <=> Salicylate + Pyruvate (R06602, EC 4.2.99.21). Catalysed by salicylate synthetase: ybtS (VK055_5126).
Phylloquinol <=> Phylloquinone. Phylloquinone + NADH + H+ <=> Phylloquinol + NAD+ (R03816, EC 1.6.5.2). Catalysed by NAD(P)H dehydrogenase (quinone): nqo2; NAD(P)H dehydrogenase (quinone): wrbA; NAD(P)H dehydrogenase (quinone): ytfG.
(S)-2-Acetolactate <=> (R)-Acetoin. (S)-2-Acetolactate <=> (R)-Acetoin + CO2 (R02948, EC 4.1.1.5). Catalysed by acetolactate decarboxylase: budA (VK055_0408).
Diacetyl <=> (S)-Acetoin. Diacetyl + NADH + H+ <=> (S)-Acetoin + NAD+ (R09078, EC 1.1.1.304). Catalysed by meso-butanediol dehydrogenase / (S,S)-butanediol dehydrogenase / diacetyl reductase: budC (VK055_0406).
L-Valine <=> 3-Methyl-2-oxobutanoic acid. L-Valine + Pyruvate <=> 3-Methyl-2-oxobutanoic acid + L-Alanine (R01215, EC 2.6.1.66). Catalysed by valine--pyruvate aminotransferase: avtA (VK055_3533); alanine-synthesizing transaminase: VK055_4834.
2-Oxoglutarate <=> Succinyl-CoA. 2-Oxoglutarate + CoA + NAD+ <=> Succinyl-CoA + CO2 + NADH + H+ (R08549, EC 1.2.1.105). Catalysed by 2-oxoglutarate dehydrogenase E1 component: sucA (VK055_1796); dihydrolipoyl dehydrogenase: lpdA, lpdA2; 2-oxoglutarate dehydrogenase E2 component (dihydrolipoamide succinyltransferase): sucB (VK055_1795).
L-Glutamate <=> 2-Oxoglutarate. 2 L-Glutamate + NADP+ <=> L-Glutamine + 2-Oxoglutarate + NADPH + H+ (R00114, EC 1.4.1.13). Catalysed by glutamate synthase (NADPH) large chain: VK055_3853; glutamate synthase (NADPH) small chain: gltD (VK055_3852).
L-Glutamate <=> L-Glutamyl 5-phosphate. ATP + L-Glutamate <=> ADP + L-Glutamyl 5-phosphate (R00239, EC 2.7.2.11). Catalysed by glutamate 5-kinase: proB (VK055_2280).
L-Glutamate <=> N-Acetyl-L-glutamate. Acetyl-CoA + L-Glutamate <=> CoA + N-Acetyl-L-glutamate (R00259, EC 2.3.1.1). Catalysed by amino-acid N-acetyltransferase: argA (VK055_4299).
N-Acetyl-L-glutamate <=> N-Acetyl-L-glutamate 5-phosphate. ATP + N-Acetyl-L-glutamate <=> ADP + N-Acetyl-L-glutamate 5-phosphate (R02649, EC 2.7.2.8). Catalysed by acetylglutamate kinase: argB (VK055_3228).
L-Glutamate + L-Aspartate 4-semialdehyde <=> 2-Oxoglutarate + L-2,4-Diaminobutanoate (R06977, EC 2.6.1.76). Catalysed by diaminobutyrate-2-oxoglutarate transaminase: dat (VK055_0687).
Links L-2,4-Diaminobutanoate and 1,3-Diaminopropane. L-2,4-Diaminobutanoate <=> 1,3-Diaminopropane + CO2 (R07650, EC 4.1.1.86). Catalysed by L-2,4-diaminobutyrate decarboxylase: ddc (VK055_0686).
Uroporphyrinogen I <=> Coproporphyrinogen I. Uroporphyrinogen I <=> Coproporphyrinogen I + 4 CO2 (R04972, EC 4.1.1.37). Catalysed by uroporphyrinogen decarboxylase: hemE.
Heme <=> Heme O. Heme + H2O + trans,trans-Farnesyl diphosphate <=> Heme O + Diphosphate (R07411, EC 2.5.1.141). Catalysed by heme o synthase: cyoE (VK055_2164).
3-Phospho-D-glycerate <=> 3-Phospho-D-glyceroyl phosphate. ATP + 3-Phospho-D-glycerate <=> ADP + 3-Phospho-D-glyceroyl phosphate (R01512, EC 2.7.2.3). Catalysed by phosphoglycerate kinase: VK055_4127.
3-Phospho-D-glycerate <=> 3-Phosphonooxypyruvate. 3-Phospho-D-glycerate + NAD+ <=> 3-Phosphonooxypyruvate + NADH + H+ (R01513, EC 1.1.1.95). Catalysed by D-3-phosphoglycerate dehydrogenase / 2-oxoglutarate reductase: gyaR (VK055_0864), VK055_1897, VK055_2302, serA (VK055_4135).
L-Serine <=> Pyruvate. L-Serine <=> Pyruvate + Ammonia (R00220, EC 4.3.1.17, 4.3.1.19). Catalysed by L-serine dehydratase: VK055_0120, VK055_4374; threonine dehydratase: tdcB (VK055_0161), ilvA (VK055_3203).
L-Serine <=> O-Phospho-L-serine. O-Phospho-L-serine + H2O <=> L-Serine + Orthophosphate (R00582, EC 3.1.3.3). Catalysed by phosphoserine phosphatase: serB (VK055_2588).
O-Phospho-L-serine <=> 3-Phosphonooxypyruvate. O-Phospho-L-serine + 2-Oxoglutarate <=> 3-Phosphonooxypyruvate + L-Glutamate (R04173, EC 2.6.1.52). Catalysed by phosphoserine aminotransferase: serC (VK055_1549).
L-Serine <=> L-Cysteine. L-Serine + Hydrogen sulfide <=> L-Cysteine + H2O (R00891, EC 4.2.1.22). Catalysed by cystathionine beta-synthase: VK055_4066.
L-Serine <=> L-Cystathionine. L-Serine + L-Homocysteine <=> L-Cystathionine + H2O (R01290, EC 4.2.1.22). Catalysed by cystathionine beta-synthase: VK055_4066.
L-Cystathionine <=> L-Cysteine. L-Cystathionine + H2O <=> L-Cysteine + Ammonia + 2-Oxobutanoate (R01001, EC 4.4.1.1). Catalysed by cystathionine gamma-lyase: metC3 (VK055_4065).
L-Cystathionine <=> L-Homocysteine. L-Cystathionine + H2O <=> L-Homocysteine + Ammonia + Pyruvate (R01286, EC 4.4.1.13). Catalysed by cysteine-S-conjugate beta-lyase: metC (VK055_0773), metC2 (VK055_4046); cysteine-S-conjugate beta-lyase: VK055_0996.
L-Homocysteine <=> L-Methionine. 5-Methyltetrahydrofolate + L-Homocysteine <=> Tetrahydrofolate + L-Methionine (R00946, EC 2.1.1.13). Catalysed by 5-methyltetrahydrofolate--homocysteine methyltransferase: metH (VK055_3075).
2-(2'-Methylthio)ethylmalic acid <=> 3-(2'-Methylthio)ethylmalic acid (R08620, EC 4.2.1.170). Catalysed by 3-isopropylmalate/(R)-2-methylmalate dehydratase large subunit: leuC.
2-Oxo-5-methylthiopentanoic acid <=> Homomethionine. 2-Oxo-5-methylthiopentanoic acid + L-Amino acid <=> Homomethionine + 2-Oxo acid (R08622, EC 2.6.1.-). Catalysed by branched-chain amino acid aminotransferase: ilvE.
L-Homocysteine <=> L-Methionine. 5-Methyltetrahydropteroyltri-L-glutamate + L-Homocysteine <=> Tetrahydropteroyltri-L-glutamate + L-Methionine (R04405, EC 2.1.1.14). Catalysed by 5-methyltetrahydropteroyltriglutamate--homocysteine methyltransferase: VK055_0305, metE (VK055_3151).
L-Homocysteine <=> L-Methionine. S-Methyl-L-methionine + L-Homocysteine <=> 2 L-Methionine (R11063, EC 2.1.1.10). Catalysed by homocysteine S-methyltransferase: VK055_2246.
D-Glycerate <=> 2-Phospho-D-glycerate. D-Glycerate + ATP <=> 2-Phospho-D-glycerate + ADP (R08572, EC 2.7.1.165). Catalysed by glycerate 2-kinase: VK055_0793, VK055_3930, VK055_4385; glycerate 2-kinase: VK055_1198.
2-Phospho-D-glycerate <=> Phosphoenolpyruvate. 2-Phospho-D-glycerate <=> Phosphoenolpyruvate + H2O (R00658, EC 4.2.1.11). Catalysed by enolase 1/2/3: eno (VK055_4391).
2-Phospho-D-glycerate <=> 3-Phospho-D-glycerate (R01518, EC 5.4.2.11, 5.4.2.12). Catalysed by 2,3-bisphosphoglycerate-dependent phosphoglycerate mutase: gpmA (VK055_1767); 2,3-bisphosphoglycerate-independent phosphoglycerate mutase: gpmI (VK055_3514); 2,3-bisphosphoglycerate-dependent phosphoglycerate mutase: ytjC (VK055_2580).
Ammonia <=> L-Glutamine. L-Glutamine + H2O <=> L-Glutamate + Ammonia (R00256, EC 3.5.1.2, 6.3.5.5). Catalysed by glutaminase: glsA (VK055_0854); carbamoyl-phosphate synthase large subunit: carB; carbamoyl-phosphate synthase small subunit: carA.
L-Proline <=> (S)-1-Pyrroline-5-carboxylate. L-Proline + NAD+ <=> (S)-1-Pyrroline-5-carboxylate + NADH + H+ (R01248, EC 1.5.1.2). Catalysed by pyrroline-5-carboxylate reductase: proC (VK055_2227).
L-Proline <=> (S)-1-Pyrroline-5-carboxylate. L-Proline + NADP+ <=> (S)-1-Pyrroline-5-carboxylate + NADPH + H+ (R01251, EC 1.5.1.2). Catalysed by pyrroline-5-carboxylate reductase: proC.
L-Proline <=> (S)-1-Pyrroline-5-carboxylate. L-Proline + Quinone <=> (S)-1-Pyrroline-5-carboxylate + Hydroquinone (R01253, EC 1.5.5.2). Catalysed by RHH-type transcriptional regulator, proline utilization regulon repressor / proline dehydrogenase / delta 1-pyrroline-5-carboxylate dehydrogenase: VK055_1436.
ATP + Glycerol <=> ADP + sn-Glycerol 3-phosphate (R00847, EC 2.7.1.30). Catalysed by glycerol kinase: glpK (VK055_1945), glpK2 (VK055_3457).
Links Glycerol and Glycerone. Glycerol + NAD+ <=> Glycerone + NADH + H+ (R01034, EC 1.1.1.6). Catalysed by glycerol dehydrogenase: dhaD2 (VK055_3235), dhaD (VK055_3975).
ATP + Glycerone <=> ADP + Glycerone phosphate (R01011, EC 2.7.1.29). Catalysed by glycerone kinase: dhaK2 (VK055_3970).
Phosphatidate <=> CDP-diacylglycerol. CDP-diacylglycerol + H2O <=> CMP + Phosphatidate (R01797, EC 3.6.1.26). Catalysed by CDP-diacylglycerol pyrophosphatase: cdh (VK055_3461).
CDP-diacylglycerol <=> Phosphatidylserine. CDP-diacylglycerol + L-Serine <=> CMP + Phosphatidylserine (R01800, EC 2.7.8.8). Catalysed by CDP-diacylglycerol---serine O-phosphatidyltransferase: pssA (VK055_4593).
Phosphatidylserine <=> Phosphatidylethanolamine. Phosphatidylserine <=> Phosphatidylethanolamine + CO2 (R02055, EC 4.1.1.65). Catalysed by phosphatidylserine decarboxylase: psd (VK055_2908).
Phosphatidate <=> CDP-diacylglycerol. CTP + Phosphatidate <=> Diphosphate + CDP-diacylglycerol (R01799, EC 2.7.7.41). Catalysed by phosphatidate cytidylyltransferase: VK055_2377.
Phosphatidate <=> 1-Acyl-sn-glycerol 3-phosphate. Phosphatidate + CoA <=> 1-Acyl-sn-glycerol 3-phosphate + Acyl-CoA (R02241, EC 2.3.1.51). Catalysed by 1-acyl-sn-glycerol-3-phosphate acyltransferase: VK055_4038.
1,2-Diacyl-sn-glycerol <=> Phosphatidate. ATP + 1,2-Diacyl-sn-glycerol <=> ADP + Phosphatidate (R02240, EC 2.7.1.107). Catalysed by diacylglycerol kinase (ATP): dgkA (VK055_3043).
Phosphatidylcholine <=> (9Z,12Z,15Z)-Octadecatrienoic acid. Phosphatidylcholine + H2O <=> 1-Acyl-sn-glycero-3-phosphocholine + (9Z,12Z,15Z)-Octadecatrienoic acid (R07859, EC 3.1.1.4). Catalysed by phospholipase A1/A2: pldA (VK055_3159).
Phosphatidylcholine <=> (9Z,12Z,15Z)-Octadecatrienoic acid. Phosphatidylcholine + H2O <=> 2-Acyl-sn-glycero-3-phosphocholine + (9Z,12Z,15Z)-Octadecatrienoic acid (R07860, EC 3.1.1.32). Catalysed by phospholipase A1/A2: pldA.
ADP <=> ATP. ATP + NDP <=> ADP + Nucleoside triphosphate (R00331, EC 2.7.4.6). Catalysed by nucleoside-diphosphate kinase: ndk (VK055_4652).
L-Glutamate 5-semialdehyde <=> L-Glutamyl 5-phosphate. L-Glutamate 5-semialdehyde + Orthophosphate + NADP+ <=> L-Glutamyl 5-phosphate + NADPH + H+ (R03313, EC 1.2.1.41). Catalysed by glutamate-5-semialdehyde dehydrogenase: proA (VK055_2281).
N-Acetyl-L-glutamate 5-semialdehyde <=> N-Acetyl-L-glutamate 5-phosphate. N-Acetyl-L-glutamate 5-semialdehyde + Orthophosphate + NADP+ <=> N-Acetyl-L-glutamate 5-phosphate + NADPH + H+ (R03443, EC 1.2.1.38). Catalysed by N-acetyl-gamma-glutamyl-phosphate reductase: argC (VK055_3229).
L-Ornithine <=> Putrescine. L-Ornithine <=> Putrescine + CO2 (R00670, EC 4.1.1.17). Catalysed by ornithine decarboxylase: VK055_4078.
N-Methylputrescine <=> 1-Methylpyrrolinium. N-Methylputrescine + Oxygen + H+ <=> 1-Methylpyrrolinium + Hydrogen peroxide + Ammonia (R04027, EC 1.4.3.21). Catalysed by primary-amine oxidase: maoA.

Name of this pathway: Biosynthesis of secondary metabolites - Klebsiella pneumoniae subsp. pneumoniae ATCC 43816 KPPR1
KEGG pathway kpt01110
